Cardiolipin Biosynthesis CL(18:2(9Z,12Z)/14:0/16:1(9Z)/22:6(4Z,7Z,10Z,13Z,16Z,19Z)) (SMP0294270, PW299897)

Organism: Mus musculus
Category: Metabolite Pathway / Metabolic
Propagated by homology from PW218360

Summary
Cardiolipin (CL) is an important component of the inner mitochondrial membrane where it constitutes about 20% of the total lipid composition. It is essential for the optimal function of numerous enzymes that are involved in mitochondrial energy metabolism (Wikipedia). Cardiolipin biosynthesis occurs mainly in the mitochondria, but there also exists an alternative synthesis route for CDP-diacylglycerol that takes place in the endoplasmic reticulum. This second route may supplement this pathway. All membrane-localized enzymes are coloured dark green in the image. First, dihydroxyacetone phosphate (or glycerone phosphate) from glycolysis is used by the cytosolic enzyme glycerol-3-phosphate dehydrogenase [NAD(+)] to synthesize sn-glycerol 3-phosphate. Second, the mitochondrial outer membrane enzyme glycerol-3-phosphate acyltransferase esterifies an acyl-group to the sn-1 position of sn-glycerol 3-phosphate to form 1-acyl-sn-glycerol 3-phosphate (lysophosphatidic acid or LPA). Third, the enzyme 1-acyl-sn-glycerol-3-phosphate acyltransferase converts LPA into phosphatidic acid (PA or 1,2-diacyl-sn-glycerol 3-phosphate) by esterifying an acyl-group to the sn-2 position of the glycerol backbone. PA is then transferred to the inner mitochondrial membrane to continue cardiolipin synthesis. Fourth, magnesium-dependent phosphatidate cytidylyltransferase catalyzes the conversion of PA into CDP-diacylglycerol. Fifth, CDP-diacylglycerol--glycerol-3-phosphate 3-phosphatidyltransferase synthesizes phosphatidylglycerophosphate (PGP). Sixth, phosphatidylglycerophosphatase and protein-tyrosine phosphatase dephosphorylates PGP to form phosphatidylglycerol (PG). Last, cardiolipin synthase catalyzes the synthesis of cardiolipin by transferring a phosphatidyl group from a second CDP-diacylglycerol to PG. It requires a divalent metal cation cofactor.

Proteins
Glycerol-3-phosphate dehydrogenase [NAD(+)], cytoplasmic (Gpd1, P13707); Glycerol-3-phosphate dehydrogenase [NAD(+)], cytoplasmic (Gpd1, Q5DTS5); 1-Acyl-sn-glycerol-3-phosphate acyltransferase epsilon (Agpat5, Q9D1E8); 1-acyl-sn-glycerol-3-phosphate acyltransferase epsilon (Agpat5, Q8CGN6); Phosphatidate cytidylyltransferase 2 (Cds2, Q99L43); Phosphatidate cytidylyltransferase 2 (Cds2, Q6NSU1); CDP-diacylglycerol--glycerol-3-phosphate 3-phosphatidyltransferase, mitochondrial (Pgs1, Q8BHF7); CDP-diacylglycerol--glycerol-3-phosphate 3-phosphatidyltransferase, mitochondrial (Pgs1, Q8R4R7); Phosphatidylglycerophosphatase and protein-tyrosine phosphatase 1 (Ptpmt1, Q66GT5); Phosphatidylglycerophosphatase and protein-tyrosine phosphatase 1 (Ptpmt1, Q9D622); Glycerol-3-phosphate acyltransferase; Cardiolipin synthase

Genes in the diagram
Gpam, Crls1

Metabolites
CDP-DG(16:1(9Z)/22:6(4Z,7Z,10Z,13Z,16Z,19Z)); Coenzyme A; Cytidine monophosphate; Cytidine triphosphate; Dihydroxyacetone phosphate; Glycerol 3-phosphate; Hydrogen Ion; Linoleoyl-CoA; LysoPA(18:2(9Z,12Z)/0:0); NAD; NADH; PA(18:2(9Z,12Z)/14:0); PG(16:0/16:0); Phosphate; Pyrophosphate; Tetradecanoyl-CoA ; Water

Reactions among these elements
1. Dihydroxyacetone phosphate + NADH => Glycerol 3-phosphate + NAD; catalyst: Glycerol-3-phosphate dehydrogenase [NAD(+)], cytoplasmic (Gpd1)
2. Linoleoyl-CoA + Glycerol 3-phosphate => Coenzyme A + LysoPA(18:2(9Z,12Z)/0:0); catalyst: Glycerol-3-phosphate acyltransferase (Gpam), glycerol-3-phosphate acyltransferase

References
PMID 3027100, PMID 3755721, PMID 3015943, PMID 1721057, PMID 16682971, PMID 16141072